Folate biosynthesis in Enterococcus casseliflavus
Subsystem of 37734.92 (emmamglass/PATHGENN), a genome-scale metabolic model of Enterococcus casseliflavus. It holds 6 reactions and 3 genes.
The model file names no subsystems; reactions are grouped by the subsystem or pathway that their identifiers have in BiGG, VMH, KEGG or MetaCyc, so a group may be only a fragment of its pathway.
The model names genes by KEGG entries, such as ega:AL523_08405. These are probably homologs, not this organism's own genes.

- Dihydropteroate + ATP + L-Glutamate -> ADP + Phosphate + H+ + Dihydrofolate in the cytosol. 7,8-dihydrofolate synthetase (EC 6.3.2.12, 6.3.2.17), encoded by ega:AL523_08405.
- H2O + GTP -> 8-amino-2,12,12-trihydroxy-4,4a,5a,6,9,10,11,11a,12,12a-decahydro-[1,3,2]dioxaphosphinino[4',5':5,6]pyrano[3,2-g]pteridine 2-oxide + PPi + H+ in the cytosol. Molybdenum Cofactor Biosynthesis Protein 1 (EC 4.1.99.18), encoded by mtuh:I917_06110.
- H2O + GTP -> Formamidopyrimidine nucleoside triphosphate + H+ in the cytosol. Gtp 8,9-Hydrolase (EC 3.5.4.16), encoded by gha:NCTC10459_00851.
- H2O + Formamidopyrimidine nucleoside triphosphate <-> 2,5-Diaminopyrimidine nucleoside triphosphate + Formate + H+ in the cytosol. Formamidopyrimidine Nucleoside Triphosphate Amidohydrolase (EC 3.5.4.16), encoded by gha:NCTC10459_00851.
- 2,5-Diaminopyrimidine nucleoside triphosphate <-> 2,5-Diamino-6-(5'-triphosphoryl-3',4'-trihydroxy-2'-oxopentyl)- amino-4-oxopyrimidine in the cytosol. 2,5-Diaminopyrimidine Nucleoside Triphosphate Mutase (EC 3.5.4.16), encoded by gha:NCTC10459_00851.
- 2,5-Diamino-6-(5'-triphosphoryl-3',4'-trihydroxy-2'-oxopentyl)- amino-4-oxopyrimidine -> 7,8-Dihydroneopterin 3'-triphosphate + H2O in the cytosol. 2-Amino-4-Hydroxy-6-(Erythro-1,2,3-Trihydroxypropyl) Dihydropteridine Triphosphate Hydrolase (EC 3.5.4.16), encoded by gha:NCTC10459_00851.

Genes: ega:AL523_08405, mtuh:I917_06110, gha:NCTC10459_00851